One subsystem of Path2Models BMID000000142129, a genome-scale metabolic model of Streptococcus suis ST1: 1 reaction and 1 gene.
The model assigns no subsystems; reactions are grouped by the KEGG pathway of their KEGG reaction, so a group may be only a fragment of its pathway. Arrows are two-way because the pipeline did not curate directions.

reaction | equation | compartment | EC | gene rule | PMID
dTDPglucose 4,6-hydro-lyase | H2O + dTDP-4-dehydro-6-deoxy-alpha-D-glucose ⇌ dTDP-alpha-D-glucose | intracellular | 4.2.1.46 | SSUST1_0666 | -

Subsystem: Biosynthesis of vancomycin group antibiotics